One subsystem of AGORA2 Cutibacterium acnes HL050PA2, a genome-scale metabolic model of Cutibacterium acnes HL050PA2, version 2.01: 117 reactions and 11 genes.

1. 2-methylpropionyl-ACPmalonyl-[acyl-carrier-protein] C-acyltransferase (decarboxylating), EC 2.3.1.41
   2-methylpropionyl-ACP,isobutyryl-ACP + H+ + Malonyl-[acyl-carrier protein] → 4-methyl-3-oxo-pentanoyl-ACP + acyl carrier protein + CO2  (cytosol)
   Genes: HMPREF9599_RS02150 and HMPREF9599_RS02140

2. 4-methyl-3-oxo-pentanoyl-ACPNADP+ oxidoreductase, EC 1.1.1.100
   4-methyl-3-oxo-pentanoyl-ACP + H+ + NADPH ⇌ 4-methyl-3-hydroxy-pentanoyl-ACP + NADP+  (cytosol)
   Genes: HMPREF9599_RS06090 or HMPREF9599_RS09040 or HMPREF9599_RS04640 or HMPREF9599_RS08000

3. 3-methylbutanoyl-ACPmalonyl-[acyl-carrier-protein] C-acyltransferase (decarboxylating), EC 2.3.1.41
   3-methylbutanoyl-ACP,isovaleryl-ACP + H+ + Malonyl-[acyl-carrier protein] → 5-methyl-3-oxo-hexanoyl-ACP + acyl carrier protein + CO2  (cytosol)
   Genes: HMPREF9599_RS02150 and HMPREF9599_RS02140

4. 5-methyl-3-oxo-hexanoyl-ACPNADP+ oxidoreductase, EC 1.1.1.100
   5-methyl-3-oxo-hexanoyl-ACP + H+ + NADPH ⇌ 5-methyl-3-hydroxy-hexanoyl-ACP + NADP+  (cytosol)
   Genes: HMPREF9599_RS09040 or HMPREF9599_RS06090 or HMPREF9599_RS04640 or HMPREF9599_RS08000

5. 5-methyl-3-hydroxy-hexanoyl-ACP hydro-lyase, EC 4.2.1.59
   5-methyl-3-hydroxy-hexanoyl-ACP → 5-methyl-trans-hex-2-enoyl-ACP + H2O  (cytosol)

6. 5-methyl-trans-hex-2-enoyl-ACPNAD+ oxidoreductase (A-specific), EC 1.3.1.9
   5-methyl-trans-hex-2-enoyl-ACP + H+ + NADH → 5-methyl-hexanoyl-ACP + NAD+  (cytosol)
   Genes: HMPREF9599_RS06085

7. 5-methyl-hexanoyl-ACPmalonyl-[acyl-carrier-protein] C-acyltransferase (decarboxylating), EC 2.3.1.41
   5-methyl-hexanoyl-ACP + H+ + Malonyl-[acyl-carrier protein] → 7-methyl-3-oxo-octanoyl-ACP + acyl carrier protein + CO2  (cytosol)
   Genes: HMPREF9599_RS02140 and HMPREF9599_RS02150

8. 7-methyl-3-oxo-octanoyl-ACPNADP+ oxidoreductase, EC 1.1.1.100
   7-methyl-3-oxo-octanoyl-ACP + H+ + NADPH ⇌ 7-methyl-3-hydroxy-octanoyl-ACP + NADP+  (cytosol)
   Genes: HMPREF9599_RS09040 or HMPREF9599_RS06090 or HMPREF9599_RS04640 or HMPREF9599_RS08000

9. 7-methyl-3-hydroxy-octanoyl-ACP hydro-lyase, EC 4.2.1.59
   7-methyl-3-hydroxy-octanoyl-ACP → 7-methyl-trans-oct-2-enoyl-ACP + H2O  (cytosol)

10. 7-methyl-trans-oct-2-enoyl-ACPNAD+ oxidoreductase (A-specific), EC 1.3.1.9
   7-methyl-trans-oct-2-enoyl-ACP + H+ + NADH → 7-methyl-octanoyl-ACP + NAD+  (cytosol)
   Genes: HMPREF9599_RS06085

11. 7-methyl-octanoyl-ACPmalonyl-[acyl-carrier-protein] C-acyltransferase (decarboxylating), EC 2.3.1.41
   7-methyl-octanoyl-ACP + H+ + Malonyl-[acyl-carrier protein] → 9-methyl-3-oxo-decanoyl-ACP + acyl carrier protein + CO2  (cytosol)
   Genes: HMPREF9599_RS02140 and HMPREF9599_RS02150

12. 9-methyl-3-oxo-decanoyl-ACPNADP+ oxidoreductase, EC 1.1.1.100
   9-methyl-3-oxo-decanoyl-ACP + H+ + NADPH ⇌ 9-methyl-3-hydroxy-decanoyl-ACP + NADP+  (cytosol)
   Genes: HMPREF9599_RS08000 or HMPREF9599_RS04640 or HMPREF9599_RS09040 or HMPREF9599_RS06090

13. 9-methyl-3-hydroxy-decanoyl-ACP hydro-lyase, EC 4.2.1.59
   9-methyl-3-hydroxy-decanoyl-ACP → 9-methyl-trans-dec-2-enoyl-ACP + H2O  (cytosol)

14. 9-methyl-trans-dec-2-enoyl-ACPNAD+ oxidoreductase (A-specific), EC 1.3.1.9
   9-methyl-trans-dec-2-enoyl-ACP + H+ + NADH → 9-methyl-decanoyl-ACP + NAD+  (cytosol)
   Genes: HMPREF9599_RS06085

15. 9-methyl-decanoyl-ACPmalonyl-[acyl-carrier-protein] C-acyltransferase (decarboxylating), EC 2.3.1.41
   9-methyl-decanoyl-ACP + H+ + Malonyl-[acyl-carrier protein] → 11-methyl-3-oxo-dodecanoyl-ACP + acyl carrier protein + CO2  (cytosol)
   Genes: HMPREF9599_RS02150 and HMPREF9599_RS02140

16. 11-methyl-3-oxo-dodecanoyl-ACPNADP+ oxidoreductase, EC 1.1.1.100
   11-methyl-3-oxo-dodecanoyl-ACP + H+ + NADPH ⇌ 11-methyl-3-hydroxy-dodecanoyl-ACP + NADP+  (cytosol)
   Genes: HMPREF9599_RS09040 or HMPREF9599_RS06090 or HMPREF9599_RS04640 or HMPREF9599_RS08000

17. 11-methyl-3-hydroxy-dodecanoyl-ACP hydro-lyase, EC 4.2.1.59
   11-methyl-3-hydroxy-dodecanoyl-ACP → 11-methyl-trans-dodec-2-enoyl-ACP + H2O  (cytosol)

18. 11-methyl-trans-dodec-2-enoyl-ACPNAD+ oxidoreductase (A-specific), EC 1.3.1.9
   11-methyl-trans-dodec-2-enoyl-ACP + H+ + NADH → 11-methyl-dodecanoyl-ACP + NAD+  (cytosol)
   Genes: HMPREF9599_RS06085

19. 11-methyl-dodecanoyl-ACPmalonyl-[acyl-carrier-protein] C-acyltransferase (decarboxylating), EC 2.3.1.41
   11-methyl-dodecanoyl-ACP + H+ + Malonyl-[acyl-carrier protein] → 13-methyl-3-oxo-tetra-decanoyl-ACP + acyl carrier protein + CO2  (cytosol)
   Genes: HMPREF9599_RS02150 and HMPREF9599_RS02140

20. 13-methyl-3-oxo-tetra-decanoyl-ACPNADP+ oxidoreductase, EC 1.1.1.100
   13-methyl-3-oxo-tetra-decanoyl-ACP + H+ + NADPH ⇌ 13-methyl-3-hydroxy-tetra-decanoyl-ACP + NADP+  (cytosol)
   Genes: HMPREF9599_RS08000 or HMPREF9599_RS04640 or HMPREF9599_RS09040 or HMPREF9599_RS06090

21. 13-methyl-3-hydroxy-tetra-decanoyl-ACP hydro-lyase, EC 4.2.1.59
   13-methyl-3-hydroxy-tetra-decanoyl-ACP → 13-methyl-trans-tetra-dec-2-enoyl-ACP + H2O  (cytosol)

22. 13-methyl-trans-tetra-dec-2-enoyl-ACPNAD+ oxidoreductase (A-specific), EC 1.3.1.9
   13-methyl-trans-tetra-dec-2-enoyl-ACP + H+ + NADH → 13-methyl-tetra-decanoyl-ACP + NAD+  (cytosol)
   Genes: HMPREF9599_RS06085

23. 13-methyl-tetra-decanoyl-ACPmalonyl-[acyl-carrier-protein] C-acyltransferase (decarboxylating), EC 2.3.1.41
   13-methyl-tetra-decanoyl-ACP + H+ + Malonyl-[acyl-carrier protein] → 15-methyl-3-oxo-hexa-decanoyl-ACP + acyl carrier protein + CO2  (cytosol)
   Genes: HMPREF9599_RS02140 and HMPREF9599_RS02150

24. 15-methyl-3-oxo-hexa-decanoyl-ACPNADP+ oxidoreductase, EC 1.1.1.100
   15-methyl-3-oxo-hexa-decanoyl-ACP + H+ + NADPH ⇌ 15-methyl-3-hydroxy-hexa-decanoyl-ACP + NADP+  (cytosol)
   Genes: HMPREF9599_RS06090 or HMPREF9599_RS09040 or HMPREF9599_RS04640 or HMPREF9599_RS08000

25. 15-methyl-3-hydroxy-hexa-decanoyl-ACP hydro-lyase, EC 4.2.1.59
   15-methyl-3-hydroxy-hexa-decanoyl-ACP → 15-methyl-trans-hexa-dec-2-enoyl-ACP + H2O  (cytosol)

26. 15-methyl-trans-hexa-dec-2-enoyl-ACPNAD+ oxidoreductase (A-specific), EC 1.3.1.9
   15-methyl-trans-hexa-dec-2-enoyl-ACP + H+ + NADH → 15-methyl-hexa-decanoyl-ACP + NAD+  (cytosol)
   Genes: HMPREF9599_RS06085

27. 4-methyl-3-oxo-hexanoyl-ACPmalonyl-[acyl-carrier-protein] C-acyltransferase (decarboxylating), EC 2.3.1.41
   2-methylbutanoyl-ACP,2-methylbutyryl-ACP + H+ + Malonyl-[acyl-carrier protein] → 4-methyl-3-oxo-hexanoyl-ACP + acyl carrier protein + CO2  (cytosol)
   Genes: HMPREF9599_RS02150 and HMPREF9599_RS02140

28. 4-methyl-3-oxo-hexanoyl-ACPNADP+ oxidoreductase, EC 1.1.1.100
   4-methyl-3-oxo-hexanoyl-ACP + H+ + NADPH ⇌ 4-methyl-3-hydroxy-hexanoyl-ACP + NADP+  (cytosol)
   Genes: HMPREF9599_RS08000 or HMPREF9599_RS04640 or HMPREF9599_RS09040 or HMPREF9599_RS06090

29. 4-methyl-3-hydroxy-hexanoyl-ACP hydro-lyase, EC 4.2.1.59
   4-methyl-3-hydroxy-hexanoyl-ACP → 4-methyl-trans-hex-2-enoyl-ACP + H2O  (cytosol)

30. 4-methyl-trans-hex-2-enoyl-ACPNAD+ oxidoreductase (A-specific), EC 1.3.1.9
   4-methyl-trans-hex-2-enoyl-ACP + H+ + NADH → 4-methyl-hexanoyl-ACP + NAD+  (cytosol)
   Genes: HMPREF9599_RS06085

31. 4-methyl-hexanoyl-ACPmalonyl-[acyl-carrier-protein] C-acyltransferase (decarboxylating), EC 2.3.1.41
   4-methyl-hexanoyl-ACP + H+ + Malonyl-[acyl-carrier protein] → 6-methyl-3-oxo-octanoyl-ACP + acyl carrier protein + CO2  (cytosol)
   Genes: HMPREF9599_RS02140 and HMPREF9599_RS02150

32. 6-methyl-3-oxo-octanoyl-ACPNADP+ oxidoreductase, EC 1.1.1.100
   6-methyl-3-oxo-octanoyl-ACP + H+ + NADPH ⇌ 6-methyl-3-hydroxy-octanoyl-ACP + NADP+  (cytosol)
   Genes: HMPREF9599_RS04640 or HMPREF9599_RS08000 or HMPREF9599_RS06090 or HMPREF9599_RS09040

33. 6-methyl-3-hydroxy-octanoyl-ACP hydro-lyase, EC 4.2.1.59
   6-methyl-3-hydroxy-octanoyl-ACP → 6-methyl-trans-oct-2-enoyl-ACP + H2O  (cytosol)

34. 6-methyl-trans-oct-2-enoyl-ACPNAD+ oxidoreductase (A-specific), EC 1.3.1.9
   6-methyl-trans-oct-2-enoyl-ACP + H+ + NADH → 6-methyl-octanoyl-ACP + NAD+  (cytosol)
   Genes: HMPREF9599_RS06085

35. 6-methyl-octanoyl-ACPmalonyl-[acyl-carrier-protein] C-acyltransferase (decarboxylating), EC 2.3.1.41
   6-methyl-octanoyl-ACP + H+ + Malonyl-[acyl-carrier protein] → 8-methyl-3-oxo-decanoyl-ACP + acyl carrier protein + CO2  (cytosol)
   Genes: HMPREF9599_RS02150 and HMPREF9599_RS02140

36. 8-methyl-3-oxo-decanoyl-ACPNADP+ oxidoreductase, EC 1.1.1.100
   8-methyl-3-oxo-decanoyl-ACP + H+ + NADPH ⇌ 8-methyl-3-hydroxy-decanoyl-ACP + NADP+  (cytosol)
   Genes: HMPREF9599_RS08000 or HMPREF9599_RS04640 or HMPREF9599_RS06090 or HMPREF9599_RS09040

37. 8-methyl-3-hydroxy-decanoyl-ACP hydro-lyase, EC 4.2.1.59
   8-methyl-3-hydroxy-decanoyl-ACP → 8-methyl-trans-dec-2-enoyl-ACP + H2O  (cytosol)

38. 8-methyl-trans-dec-2-enoyl-ACPNAD+ oxidoreductase (A-specific), EC 1.3.1.9
   8-methyl-trans-dec-2-enoyl-ACP + H+ + NADH → 8-methyl-decanoyl-ACP + NAD+  (cytosol)
   Genes: HMPREF9599_RS06085

39. 8-methyl-decanoyl-ACPmalonyl-[acyl-carrier-protein] C-acyltransferase (decarboxylating), EC 2.3.1.41
   8-methyl-decanoyl-ACP + H+ + Malonyl-[acyl-carrier protein] → 10-methyl-3-oxo-dodecanoyl-ACP + acyl carrier protein + CO2  (cytosol)
   Genes: HMPREF9599_RS02150 and HMPREF9599_RS02140

40. 10-methyl-3-oxo-dodecanoyl-ACPNADP+ oxidoreductase, EC 1.1.1.100
   10-methyl-3-oxo-dodecanoyl-ACP + H+ + NADPH ⇌ 10-methyl-3-hydroxy-dodecanoyl-ACP + NADP+  (cytosol)
   Genes: HMPREF9599_RS08000 or HMPREF9599_RS04640 or HMPREF9599_RS06090 or HMPREF9599_RS09040

41. 10-methyl-3-hydroxy-dodecanoyl-ACP hydro-lyase, EC 4.2.1.59
   10-methyl-3-hydroxy-dodecanoyl-ACP → 10-methyl-trans-dodec-2-enoyl-ACP + H2O  (cytosol)

42. 10-methyl-trans-dodec-2-enoyl-ACPNAD+ oxidoreductase (A-specific), EC 1.3.1.9
   10-methyl-trans-dodec-2-enoyl-ACP + H+ + NADH → 10-methyl-dodecanoyl-ACP + NAD+  (cytosol)
   Genes: HMPREF9599_RS06085

43. 10-methyl-dodecanoyl-ACPmalonyl-[acyl-carrier-protein] C-acyltransferase (decarboxylating), EC 2.3.1.41
   10-methyl-dodecanoyl-ACP + H+ + Malonyl-[acyl-carrier protein] → 12-methyl-3-oxo-tetra-decanoyl-ACP + acyl carrier protein + CO2  (cytosol)
   Genes: HMPREF9599_RS02140 and HMPREF9599_RS02150

44. 12-methyl-3-oxo-tetra-decanoyl-ACPNADP+ oxidoreductase, EC 1.1.1.100
   12-methyl-3-oxo-tetra-decanoyl-ACP + H+ + NADPH ⇌ 12-methyl-3-hydroxy-tetra-decanoyl-ACP + NADP+  (cytosol)
   Genes: HMPREF9599_RS04640 or HMPREF9599_RS08000 or HMPREF9599_RS06090 or HMPREF9599_RS09040

45. 12-methyl-3-hydroxy-tetra-decanoyl-ACP hydro-lyase, EC 4.2.1.59
   12-methyl-3-hydroxy-tetra-decanoyl-ACP → 12-methyl-trans-tetra-dec-2-enoyl-ACP + H2O  (cytosol)

46. 12-methyl-trans-tetra-dec-2-enoyl-ACPNAD+ oxidoreductase (A-specific), EC 1.3.1.9
   12-methyl-trans-tetra-dec-2-enoyl-ACP + H+ + NADH → 12-methyl-tetra-decanoyl-ACP + NAD+  (cytosol)
   Genes: HMPREF9599_RS06085

47. 12-methyl-tetra-decanoyl-ACPmalonyl-[acyl-carrier-protein] C-acyltransferase (decarboxylating), EC 2.3.1.41
   12-methyl-tetra-decanoyl-ACP + H+ + Malonyl-[acyl-carrier protein] → 14-methyl-3-oxo-hexa-decanoyl-ACP + acyl carrier protein + CO2  (cytosol)
   Genes: HMPREF9599_RS02140 and HMPREF9599_RS02150

48. 14-methyl-3-oxo-hexa-decanoyl-ACPNADP+ oxidoreductase, EC 1.1.1.100
   14-methyl-3-oxo-hexa-decanoyl-ACP + H+ + NADPH ⇌ 14-methyl-3-hydroxy-hexa-decanoyl-ACP + NADP+  (cytosol)
   Genes: HMPREF9599_RS09040 or HMPREF9599_RS06090 or HMPREF9599_RS04640 or HMPREF9599_RS08000

49. 14-methyl-3-hydroxy-hexa-decanoyl-ACP hydro-lyase, EC 4.2.1.59
   14-methyl-3-hydroxy-hexa-decanoyl-ACP → 14-methyl-trans-hexa-dec-2-enoyl-ACP + H2O  (cytosol)

50. 14-methyl-trans-hexa-dec-2-enoyl-ACPNAD+ oxidoreductase (A-specific), EC 1.3.1.9
   14-methyl-trans-hexa-dec-2-enoyl-ACP + H+ + NADH → 14-methyl-hexa-decanoyl-ACP + NAD+  (cytosol)
   Genes: HMPREF9599_RS06085

51. 10-methyl-trans-undec-2-enoyl-ACPNAD+ oxidoreductase (A-specific), EC 1.3.1.9
   10-methyl-trans-undec-2-enoyl-ACP + H+ + NADH → 10-methyl-undecanoyl-ACP + NAD+  (cytosol)
   Genes: HMPREF9599_RS06085

52. 10-methyl-undecanoyl-ACPmalonyl-[acyl-carrier-protein] C-acyltransferase (decarboxylating), EC 2.3.1.41
   10-methyl-undecanoyl-ACP + H+ + Malonyl-[acyl-carrier protein] → 12-methyl-3-oxo-tridecanoyl-ACP + acyl carrier protein + CO2  (cytosol)
   Genes: HMPREF9599_RS02140 and HMPREF9599_RS02150

53. 12-methyl-3-oxo-tridecanoyl-ACPNADP+ oxidoreductase, EC 1.1.1.100
   12-methyl-3-oxo-tridecanoyl-ACP + H+ + NADPH ⇌ 12-methyl-3-hydroxy-tridecanoyl-ACP + NADP+  (cytosol)
   Genes: HMPREF9599_RS09040 or HMPREF9599_RS06090 or HMPREF9599_RS04640 or HMPREF9599_RS08000

54. 12-methyl-trans-tridec-2-enoyl-ACPNAD+ oxidoreductase (A-specific), EC 1.3.1.9
   12-methyl-trans-tridec-2-enoyl-ACP + H+ + NADH → 12-methyl-tridecanoyl-ACP + NAD+  (cytosol)
   Genes: HMPREF9599_RS06085

55. 12-methyl-tridecanoyl-ACPmalonyl-[acyl-carrier-protein] C-acyltransferase (decarboxylating), EC 2.3.1.41
   12-methyl-tridecanoyl-ACP + H+ + Malonyl-[acyl-carrier protein] → 14-methyl-3-oxo-pentadecanoyl-ACP + acyl carrier protein + CO2  (cytosol)
   Genes: HMPREF9599_RS02140 and HMPREF9599_RS02150

56. 14-methyl-3-oxo-pentadecanoyl-ACPNADP+ oxidoreductase, EC 1.1.1.100
   14-methyl-3-oxo-pentadecanoyl-ACP + H+ + NADPH ⇌ 14-methyl-3-hydroxy-pentadecanoyl-ACP + NADP+  (cytosol)
   Genes: HMPREF9599_RS09040 or HMPREF9599_RS06090 or HMPREF9599_RS08000 or HMPREF9599_RS04640

57. 14-methyl-trans-pentadec-2-enoyl-ACPNAD+ oxidoreductase (A-specific), EC 1.3.1.9
   14-methyl-trans-pentadec-2-enoyl-ACP + H+ + NADH → 14-methyl-pentadecanoyl-ACP + NAD+  (cytosol)
   Genes: HMPREF9599_RS06085

58. 4-methyl-trans-pent-2-enoyl-ACPNAD+ oxidoreductase (A-specific), EC 1.3.1.9
   4-methyl-trans-pent-2-enoyl-ACP + H+ + NADH → 4-methyl-pentanoyl-ACP + NAD+  (cytosol)
   Genes: HMPREF9599_RS06085

59. 4-methyl-pentanoyl-ACPmalonyl-[acyl-carrier-protein] C-acyltransferase (decarboxylating), EC 2.3.1.41
   4-methyl-pentanoyl-ACP + H+ + Malonyl-[acyl-carrier protein] → 6-methyl-3-oxo-heptanoyl-ACP + acyl carrier protein + CO2  (cytosol)
   Genes: HMPREF9599_RS02140 and HMPREF9599_RS02150

60. 6-methyl-3-oxo-heptanoyl-ACPNADP+ oxidoreductase, EC 1.1.1.100
   6-methyl-3-oxo-heptanoyl-ACP + H+ + NADPH ⇌ 6-methyl-3-hydroxy-heptanoyl-ACP + NADP+  (cytosol)
   Genes: HMPREF9599_RS08000 or HMPREF9599_RS04640 or HMPREF9599_RS09040 or HMPREF9599_RS06090

61. 6-methyl-trans-hept-2-enoyl-ACPNAD+ oxidoreductase (A-specific), EC 1.3.1.9
   6-methyl-trans-hept-2-enoyl-ACP + H+ + NADH → 6-methyl-heptanoyl-ACP + NAD+  (cytosol)
   Genes: HMPREF9599_RS06085

62. 6-methyl-heptanoyl-ACPmalonyl-[acyl-carrier-protein] C-acyltransferase (decarboxylating), EC 2.3.1.41
   6-methyl-heptanoyl-ACP + H+ + Malonyl-[acyl-carrier protein] → 8-methyl-3-oxo-nonanoyl-ACP + acyl carrier protein + CO2  (cytosol)
   Genes: HMPREF9599_RS02140 and HMPREF9599_RS02150

63. 8-methyl-3-oxo-nonanoyl-ACPNADP+ oxidoreductase, EC 1.1.1.100
   8-methyl-3-oxo-nonanoyl-ACP + H+ + NADPH ⇌ 8-methyl-3-hydroxy-nonanoyl-ACP + NADP+  (cytosol)
   Genes: HMPREF9599_RS08000 or HMPREF9599_RS04640 or HMPREF9599_RS06090 or HMPREF9599_RS09040

64. 8-methyl-trans-non-2-enoyl-ACPNAD+ oxidoreductase (A-specific), EC 1.3.1.9
   8-methyl-trans-non-2-enoyl-ACP + H+ + NADH → 8-methyl-nonanoyl-ACP + NAD+  (cytosol)
   Genes: HMPREF9599_RS06085

65. 8-methyl-nonanoyl-ACPmalonyl-[acyl-carrier-protein] C-acyltransferase (decarboxylating), EC 2.3.1.41
   8-methyl-nonanoyl-ACP + H+ + Malonyl-[acyl-carrier protein] → 10-methyl-3-oxo-undecanoyl-ACP + acyl carrier protein + CO2  (cytosol)
   Genes: HMPREF9599_RS02140 and HMPREF9599_RS02150

66. 10-methyl-3-oxo-undecanoyl-ACPNADP+ oxidoreductase, EC 1.1.1.100
   10-methyl-3-oxo-undecanoyl-ACP + H+ + NADPH ⇌ 10-methyl-3-hydroxy-undecanoyl-ACP + NADP+  (cytosol)
   Genes: HMPREF9599_RS08000 or HMPREF9599_RS04640 or HMPREF9599_RS06090 or HMPREF9599_RS09040

67. 3-hydroxyacyl-CoA dehydratase (3-hydroxybutanoyl-CoA), EC 4.2.1.17
   (S)-3-hydroxybutanoyl-CoA(4-) ⇌ crotonoyl-CoA(4-) + H2O  (cytosol)
   Genes: WP_002531954.1

68. 3-hydroxyacyl-CoA dehydratase (3-hydroxyisobutyryl-CoA), EC 4.2.1.17
   2-Methylprop-2-enoyl-CoA + H2O → (S)-3-Hydroxyisobutyryl-CoA  (cytosol)
   Genes: WP_002531954.1

69. 3-hydroxyacyl-CoA dehydratase (3-hydroxyoctanoyl-CoA), EC 4.2.1.17
   (S)-3-Hydroxyoctanoyl-CoA ⇌ H2O + trans-Oct-2-enoyl-CoA  (cytosol)
   Genes: WP_002531954.1

70. 3-hydroxyacyl-CoA dehydratase (3-hydroxydecanoyl-CoA), EC 4.2.1.17
   (S)-3-Hydroxydecanoyl-CoA ⇌ trans-Dec-2-enoyl-CoA + H2O  (cytosol)
   Genes: WP_002531954.1

71. 3-hydroxyacyl-CoA dehydratase (3-hydroxydodecanoyl-CoA), EC 4.2.1.17
   (S)-3-Hydroxydodecanoyl-CoA ⇌ trans-Dodec-2-enoyl-CoA + H2O  (cytosol)
   Genes: WP_002531954.1

72. 3-hydroxyacyl-CoA dehydratase (3-hydroxytetradecanoyl-CoA), EC 4.2.1.17
   (S)-3-Hydroxytetradecanoyl-CoA ⇌ H2O + trans-Tetradec-2-enoyl-CoA  (cytosol)
   Genes: WP_002531954.1

73. 3-hydroxyacyl-CoA dehydratase (3-hydroxyhexadecanoyl-CoA), EC 4.2.1.17
   (S)-3-Hydroxyhexadecanoyl-CoA ⇌ H2O + trans-Hexadec-2-enoyl-CoA  (cytosol)
   Genes: WP_002531954.1

74. 2-Methylprop-2-enoyl-CoA (2-Methylbut-2-enoyl-CoA), EC 4.2.1.17
   2-methylcrotonoyl-CoA(4-) + H2O ⇌ (2S,3S)-3-hydroxy-2-methylbutanoyl-CoA(4-)  (cytosol)
   Genes: WP_002531954.1

75. Fatty-Acid- Coenzyme A Ligase (Tetradecanoate), EC 6.2.1.3
   ATP + CoA + tetradecanoate (n-C14:0) → AMP + Diphosphate + Tetradecanoyl-CoA (n-C14:0CoA)  (cytosol)
   Genes: HMPREF9599_RS06360 or HMPREF9599_RS10245 or HMPREF9599_RS04215

76. C160 Fatty Acid Activation, EC 6.2.1.3
   ATP + CoA + Hexadecanoate (n-C16:0) → AMP + Palmitoyl-CoA (n-C16:0CoA) + Diphosphate  (cytosol)
   Genes: HMPREF9599_RS04215 or HMPREF9599_RS10245 or HMPREF9599_RS06360

77. Fatty-Acid- Coenzyme A Ligase (Hexadecenoate)
   ATP + CoA + Hexadecenoate (n-C16:1) ⇌ AMP + Hexadecenoyl-CoA (n-C16:1CoA) + Diphosphate  (cytosol)
   Genes: HMPREF9599_RS04215 or HMPREF9599_RS10245 or HMPREF9599_RS06360

78. C180 Fatty Acid Activation, EC 6.2.1.3
   ATP + CoA + octadecanoate (n-C18:0) → AMP + Diphosphate + Stearoyl-CoA (n-C18:0CoA)  (cytosol)
   Genes: HMPREF9599_RS04215 or HMPREF9599_RS10245 or HMPREF9599_RS06360

79. C181 Fatty Acid Activation, EC 6.2.1.3
   ATP + CoA + octadecenoate (n-C18:1) → AMP + Octadecenoyl-CoA (n-C18:1CoA) + Diphosphate  (cytosol)
   Genes: HMPREF9599_RS06360 or HMPREF9599_RS04215 or HMPREF9599_RS10245

80. fatty-acid--CoA ligase (ANTEISO15), EC 6.2.1.3
   ATP + CoA + Fatty acid (Anteiso-C15:0) ⇌ fa4coa,Anteiso-C15:0 CoA Anteisopentadecanoyl-CoA + AMP + Diphosphate  (cytosol)
   Genes: HMPREF9599_RS04215 or HMPREF9599_RS10245 or HMPREF9599_RS06360

81. fatty-acid--CoA ligase (ANTEISO17), EC 6.2.1.3
   ATP + CoA + Fatty acid (Anteiso-C17:0) ⇌ fa12coa,Anteiso-C17:0 CoA Anteisoheptadecanoyl-CoA + AMP + Diphosphate  (cytosol)
   Genes: HMPREF9599_RS06360 or HMPREF9599_RS10245 or HMPREF9599_RS04215

82. fatty-acid--CoA ligase (ISO14), EC 6.2.1.3
   ATP + CoA + Fatty acid (Iso-C14:0) ⇌ AMP + fa1coa,Iso-C14:0 CoA Isotetradecanoyl-CoA + Diphosphate  (cytosol)
   Genes: HMPREF9599_RS10245 or HMPREF9599_RS04215 or HMPREF9599_RS06360

83. fatty-acid--CoA ligase (ISO15), EC 6.2.1.3
   ATP + CoA + Fatty acid (Iso-C15:0) ⇌ AMP + fa3coa,Iso-C15:0 CoA Isopentadecanoyl-CoA + Diphosphate  (cytosol)
   Genes: HMPREF9599_RS06360 or HMPREF9599_RS10245 or HMPREF9599_RS04215

84. fatty-acid--CoA ligase (ISO16), EC 6.2.1.3
   ATP + CoA + Fatty acid (iso-C16:0) ⇌ AMP + fa6coa,Iso-C16:0 CoA Isohexadecanoyl-CoA + Diphosphate  (cytosol)
   Genes: HMPREF9599_RS06360 or HMPREF9599_RS10245 or HMPREF9599_RS04215

85. fatty-acid--CoA ligase (ISO17), EC 6.2.1.3
   ATP + CoA + Fatty acid (Iso-C17:0) ⇌ AMP + fa11coa, Iso-C17:0 CoA Isoheptadecanoyl-CoA + Diphosphate  (cytosol)
   Genes: HMPREF9599_RS06360 or HMPREF9599_RS10245 or HMPREF9599_RS04215

86. beta-ketoacyl-ACP synthase, EC 2.3.1.41
   Acetyl-ACP + H+ + Malonyl-[acyl-carrier protein] → acyl carrier protein + Acetoacetyl-ACP + CO2  (cytosol)
   Genes: HMPREF9599_RS02150 and HMPREF9599_RS02140

87. 3-oxoacyl-[acyl-carrier-protein] reductase (n-C4:0), EC 1.1.1.100
   Acetoacetyl-ACP + H+ + NADPH ⇌ (3R)-3-Hydroxyacyl-[acyl-carrier protein] + NADP+  (cytosol)
   Genes: HMPREF9599_RS06090 or HMPREF9599_RS09040 or HMPREF9599_RS08000 or HMPREF9599_RS04640

88. 3-hydroxyacyl-[acyl-carrier-protein] dehydratase (n-C4:0), EC 4.2.1.59
   (3R)-3-Hydroxyacyl-[acyl-carrier protein] → But-2-enoyl-[acyl-carrier protein] + H2O  (cytosol)

89. enoyl-[acyl-carrier-protein] reductase (NADH) (n-C4:0), EC 1.3.1.9
   But-2-enoyl-[acyl-carrier protein] + H+ + NADH → Butyryl-ACP (n-C4:0ACP) + NAD+  (cytosol)
   Genes: HMPREF9599_RS06085

90. 3-oxoacyl-[acyl-carrier-protein] synthase (n-C6:0), EC 2.3.1.41
   Butyryl-ACP (n-C4:0ACP) + H+ + Malonyl-[acyl-carrier protein] → 3-Oxohexanoyl-[acyl-carrier protein] + acyl carrier protein + CO2  (cytosol)
   Genes: HMPREF9599_RS02140 and HMPREF9599_RS02150

91. 3-oxoacyl-[acyl-carrier-protein] reductase (n-C6:0), EC 1.1.1.100
   3-Oxohexanoyl-[acyl-carrier protein] + H+ + NADPH ⇌ (R)-3-Hydroxyhexanoyl-[acyl-carrier protein] + NADP+  (cytosol)
   Genes: HMPREF9599_RS08000 or HMPREF9599_RS04640 or HMPREF9599_RS06090 or HMPREF9599_RS09040

92. 3-hydroxyacyl-[acyl-carrier-protein] dehydratase (n-C6:0), EC 4.2.1.59
   (R)-3-Hydroxyhexanoyl-[acyl-carrier protein] → H2O + trans-Hex-2-enoyl-[acyl-carrier protein]  (cytosol)

93. enoyl-[acyl-carrier-protein] reductase (NADH) (n-C6:0), EC 1.3.1.9
   H+ + NADH + trans-Hex-2-enoyl-[acyl-carrier protein] → Hexanoyl-ACP (n-C6:0ACP) + NAD+  (cytosol)
   Genes: HMPREF9599_RS06085

94. 3-oxoacyl-[acyl-carrier-protein] synthase (n-C8:0), EC 2.3.1.41
   H+ + Hexanoyl-ACP (n-C6:0ACP) + Malonyl-[acyl-carrier protein] → 3-Oxooctanoyl-[acyl-carrier protein] + acyl carrier protein + CO2  (cytosol)
   Genes: HMPREF9599_RS02140 and HMPREF9599_RS02150

95. 3-oxoacyl-[acyl-carrier-protein] reductase (n-C8:0), EC 1.1.1.100
   3-Oxooctanoyl-[acyl-carrier protein] + H+ + NADPH ⇌ (R)-3-Hydroxyoctanoyl-[acyl-carrier protein] + NADP+  (cytosol)
   Genes: HMPREF9599_RS09040 or HMPREF9599_RS06090 or HMPREF9599_RS04640 or HMPREF9599_RS08000

96. 3-hydroxyacyl-[acyl-carrier-protein] dehydratase (n-C8:0), EC 4.2.1.59
   (R)-3-Hydroxyoctanoyl-[acyl-carrier protein] → H2O + trans-Oct-2-enoyl-[acyl-carrier protein]  (cytosol)

97. enoyl-[acyl-carrier-protein] reductase (NADH) (n-C8:0), EC 1.3.1.9
   H+ + NADH + trans-Oct-2-enoyl-[acyl-carrier protein] → NAD+ + Octanoyl-ACP (n-C8:0ACP)  (cytosol)
   Genes: HMPREF9599_RS06085

98. 3-oxoacyl-[acyl-carrier-protein] synthase (n-C10:0), EC 2.3.1.41
   H+ + Malonyl-[acyl-carrier protein] + Octanoyl-ACP (n-C8:0ACP) → 3-Oxodecanoyl-[acyl-carrier protein] + acyl carrier protein + CO2  (cytosol)
   Genes: HMPREF9599_RS02140 and HMPREF9599_RS02150

99. 3-oxoacyl-[acyl-carrier-protein] reductase (n-C10:0), EC 1.1.1.100
   3-Oxodecanoyl-[acyl-carrier protein] + H+ + NADPH ⇌ (R)-3-Hydroxydecanoyl-[acyl-carrier protein] + NADP+  (cytosol)
   Genes: HMPREF9599_RS04640 or HMPREF9599_RS08000 or HMPREF9599_RS06090 or HMPREF9599_RS09040

100. 3-hydroxyacyl-[acyl-carrier-protein] dehydratase (n-C10:0), EC 4.2.1.59
   (R)-3-Hydroxydecanoyl-[acyl-carrier protein] → H2O + trans-Dec-2-enoyl-[acyl-carrier protein]  (cytosol)

101. enoyl-[acyl-carrier-protein] reductase (NADH) (n-C10:0), EC 1.3.1.9
   H+ + NADH + trans-Dec-2-enoyl-[acyl-carrier protein] → Decanoyl-ACP (n-C10:0ACP) + NAD+  (cytosol)
   Genes: HMPREF9599_RS06085

102. 3-oxoacyl-[acyl-carrier-protein] synthase (n-C12:0), EC 2.3.1.41
   Decanoyl-ACP (n-C10:0ACP) + H+ + Malonyl-[acyl-carrier protein] → 3-Oxododecanoyl-[acyl-carrier protein] + acyl carrier protein + CO2  (cytosol)
   Genes: HMPREF9599_RS02140 and HMPREF9599_RS02150

103. 3-oxoacyl-[acyl-carrier-protein] reductase (n-C12:0), EC 1.1.1.100
   3-Oxododecanoyl-[acyl-carrier protein] + H+ + NADPH ⇌ (R)-3-Hydroxydodecanoyl-[acyl-carrier protein] + NADP+  (cytosol)
   Genes: HMPREF9599_RS04640 or HMPREF9599_RS08000 or HMPREF9599_RS06090 or HMPREF9599_RS09040

104. 3-hydroxyacyl-[acyl-carrier-protein] dehydratase (n-C12:0), EC 4.2.1.59
   (R)-3-Hydroxydodecanoyl-[acyl-carrier protein] → H2O + trans-Dodec-2-enoyl-[acyl-carrier protein]  (cytosol)

105. enoyl-[acyl-carrier-protein] reductase (NADH) (n-C12:0), EC 1.3.1.9
   H+ + NADH + trans-Dodec-2-enoyl-[acyl-carrier protein] → Dodecanoyl-ACP (n-C12:0ACP) + NAD+  (cytosol)
   Genes: HMPREF9599_RS06085

106. 3-oxoacyl-[acyl-carrier-protein] synthase (n-C14:0), EC 2.3.1.41
   Dodecanoyl-ACP (n-C12:0ACP) + H+ + Malonyl-[acyl-carrier protein] → 3-Oxotetradecanoyl-[acyl-carrier protein] + acyl carrier protein + CO2  (cytosol)
   Genes: HMPREF9599_RS02140 and HMPREF9599_RS02150

107. 3-oxoacyl-[acyl-carrier-protein] reductase (n-C14:0), EC 1.1.1.100
   3-Oxotetradecanoyl-[acyl-carrier protein] + H+ + NADPH ⇌ (R)-3-Hydroxytetradecanoyl-[acyl-carrier protein] + NADP+  (cytosol)
   Genes: HMPREF9599_RS04640 or HMPREF9599_RS08000 or HMPREF9599_RS09040 or HMPREF9599_RS06090

108. 3-hydroxyacyl-[acyl-carrier-protein] dehydratase (n-C14:0), EC 4.2.1.59
   (R)-3-Hydroxytetradecanoyl-[acyl-carrier protein] → H2O + trans-Tetradec-2-enoyl-[acyl-carrier protein]  (cytosol)

109. enoyl-[acyl-carrier-protein] reductase (NADH) (n-C14:0), EC 1.3.1.9
   H+ + NADH + trans-Tetradec-2-enoyl-[acyl-carrier protein] → Myristoyl-ACP (n-C14:0ACP) + NAD+  (cytosol)
   Genes: HMPREF9599_RS06085

110. 3-oxoacyl-[acyl-carrier-protein] synthase (n-C16:0), EC 2.3.1.41
   H+ + Malonyl-[acyl-carrier protein] + Myristoyl-ACP (n-C14:0ACP) → 3-Oxohexadecanoyl-[acyl-carrier protein] + acyl carrier protein + CO2  (cytosol)
   Genes: HMPREF9599_RS02150 and HMPREF9599_RS02140

111. 3-oxoacyl-[acyl-carrier-protein] reductase (n-C16:0), EC 1.1.1.100
   3-Oxohexadecanoyl-[acyl-carrier protein] + H+ + NADPH ⇌ R-3-hydroxypalmitoyl-[acyl-carrier protein] + NADP+  (cytosol)
   Genes: HMPREF9599_RS04640 or HMPREF9599_RS08000 or HMPREF9599_RS06090 or HMPREF9599_RS09040

112. 3-hydroxyacyl-[acyl-carrier-protein] dehydratase (n-C16:0), EC 4.2.1.59
   R-3-hydroxypalmitoyl-[acyl-carrier protein] → H2O + trans-Hexadec-2-enoyl-[acyl-carrier protein]  (cytosol)

113. enoyl-[acyl-carrier-protein] reductase (NADH) (n-C16:0), EC 1.3.1.9
   H+ + NADH + trans-Hexadec-2-enoyl-[acyl-carrier protein] → NAD+ + Palmitoyl-ACP (n-C16:0ACP)  (cytosol)
   Genes: HMPREF9599_RS06085

114. 3-oxoacyl-[acyl-carrier-protein] synthase (n-C18:0), EC 2.3.1.41
   H+ + Malonyl-[acyl-carrier protein] + Palmitoyl-ACP (n-C16:0ACP) → 3-Oxooctadecanoyl-[acyl-carrier protein] + acyl carrier protein + CO2  (cytosol)
   Genes: HMPREF9599_RS02140 and HMPREF9599_RS02150

115. 3-oxoacyl-[acyl-carrier-protein] reductase (n-C18:0), EC 1.1.1.100
   3-Oxooctadecanoyl-[acyl-carrier protein] + H+ + NADPH ⇌ (R)-3-Hydroxyoctadecanoyl-[acyl-carrier protein] + NADP+  (cytosol)
   Genes: HMPREF9599_RS08000 or HMPREF9599_RS04640 or HMPREF9599_RS06090 or HMPREF9599_RS09040

116. 3-hydroxyacyl-[acyl-carrier-protein] dehydratase (n-C18:0), EC 4.2.1.59
   (R)-3-Hydroxyoctadecanoyl-[acyl-carrier protein] → H2O + trans-octadec-2-enoyl-[acyl-carrier protein]  (cytosol)

117. enoyl-[acyl-carrier-protein] reductase (NADH) (n-C18:0), EC 1.3.1.9
   H+ + NADH + trans-octadec-2-enoyl-[acyl-carrier protein] → NAD+ + Octadecanoyl-ACP (n-C18:0ACP)  (cytosol)
   Genes: HMPREF9599_RS06085

Subsystem: Fatty acid synthesis